beta-Alanine metabolism in Stenotrophomonas maltophilia D457
Subsystem of Path2Models BMID000000142252, a genome-scale metabolic model of Stenotrophomonas maltophilia D457. It holds 10 reactions and 7 genes.
The model assigns no subsystems; reactions are grouped by the KEGG pathway of their KEGG reaction, so a group may be only a fragment of its pathway. Arrows are two-way because the pipeline did not curate directions.

1. 4-aminobutanal:NAD+ 1-oxidoreductase, EC 1.2.1.-, 1.2.1.19, 1.2.1.3
   H2O + 4-ammoniobutanal + NAD(+) ⇌ 2 H(+) + NADH(2-) + 4-aminobutanoate  (intracellular)
   Genes: SMD_1919
   KEGG R02549

2. 3-Oxopropanoate:NAD+ oxidoreductase (decarboxylating, CoA-acetylating), EC 1.2.1.-, 1.2.1.18, 1.2.1.27
   CoA + 3-oxopropanoate + NAD(+) ⇌ NADH(2-) + CO(2) + acetyl-CoA(4-)  (intracellular)
   Genes: SMD_0229
   KEGG R00705

3. 3-Oxopropanoate:NADP+ oxidoreductase (decarboxylating, CoA-acetylating), EC 1.2.1.-, 1.2.1.18
   CO(2) + acetyl-CoA(4-) + NADPH ⇌ CoA + 3-oxopropanoate + NADP(+)  (intracellular)
   Genes: SMD_0229
   KEGG R00706

4. L-Alanine:3-oxopropanoate aminotransferase, EC 2.6.1.18
   3-oxopropanoate + L-alanine zwitterion ⇌ beta-alanine zwitterion + pyruvate  (intracellular)
   Genes: SMD_1401
   KEGG R00907

5. (R)-Pantoate:beta-alanine ligase (AMP-forming), EC 6.3.2.1
   H(+) + diphosphate(3-) + AMP + (R)-pantothenate ⇌ beta-alanine zwitterion + ATP + (R)-pantoate  (intracellular)
   Genes: SMD_1717
   KEGG R02473

6. L-aspartate 1-carboxy-lyase (beta-alanine-forming), EC 4.1.1.11, 4.1.1.15
   H(+) + L-aspartate(1-) ⇌ CO(2) + beta-alanine zwitterion  (intracellular)
   Genes: SMD_1718
   KEGG R00489

7. 3-aminopropanal:NAD+ oxidoreductase, EC 1.2.1.-, 1.2.1.19, 1.2.1.3, 1.2.1.5, 1.2.1.8
   H2O + 3-ammoniopropanal + NAD(+) ⇌ 2 H(+) + NADH(2-) + beta-alanine zwitterion  (intracellular)
   Genes: SMD_1919
   KEGG R00904

8. beta-alanine:2-oxoglutarate aminotransferase, EC 2.6.1.19, 2.6.1.55
   3-oxopropanoate + L-glutamate ⇌ beta-alanine zwitterion + 2-oxoglutarate  (intracellular)
   Genes: SMD_1401
   KEGG R00908

9. S-adenosylmethioninamine:spermidine 3-aminopropyltransferase, EC 2.5.1.16, 2.5.1.22
   H(+) + 5'-S-methyl-5'-thioadenosine + spermine(4+) ⇌ spermidine(3+) + S-adenosylmethioninaminium  (intracellular)
   Genes: SMD_3952
   KEGG R02869

10. 3-Hydroxypropionyl-CoA hydro-lyase, EC 4.2.1.116, 4.2.1.17
   H2O + acryloyl-CoA(4-) ⇌ 3-hydroxypropanoyl-CoA(4-)  (intracellular)
   Genes: SMD_3133
   KEGG R03045

Genes: SMD_1919, SMD_3952, SMD_3133, SMD_0229, SMD_1401, SMD_1717, SMD_1718